One subsystem of Escherichia coli str. K-12 substr. MG1655 (brsynth/rpExtractSink), a genome-scale metabolic model of Escherichia coli K-12: 3 reactions and 3 genes.
The model file names no subsystems; reactions are grouped by the subsystem or pathway that their identifiers have in BiGG, VMH, KEGG or MetaCyc, so a group may be only a fragment of its pathway.

reaction | equation | compartment | EC | gene rule | PMID
RB032AF38 | 3-phosphonooxypyruvate + L-glutamate => 2-oxoglutarate + O-phospho-L-serine | cytoplasm | 2.6.1.52 | SERC_ECOLI | -
RD5D4BE96 | H2O + O-phospho-L-serine => L-serine + phosphate | cytoplasm | 3.1.3.3 | SERB_ECOLI | -
RCF166331 | H2O + O-phospho-L-serine => L-serine + phosphate | periplasmic space | 3.1.3.3 | APHA_ECOLI | -

Subsystem: seed:Serine Biosynthesis